One subsystem of 1334 (emmaatlls/git_repository_emma), a genome-scale metabolic model of an organism or community that the file does not name: 3 reactions and 5 genes.
The model file names no subsystems; reactions are grouped by the subsystem or pathway that their identifiers have in BiGG, VMH, KEGG or MetaCyc, so a group may be only a fragment of its pathway.

- FMN C17H19N4O9P + H2O => Phosphate + Riboflavin C17H20N4O6 in the cytosol. Acid phosphatase (FMN) (EC 3.1.3.102, 3.1.3.2), encoded by BIPGIN_02582.
- GTP + 3 H2O => 2 5 Diamino 6 hydroxy 4 5 phosphoribosylamino pyrimidine + Formate + 2 H+ + Diphosphate in the cytosol. GTP cyclohydrolase II, encoded by BIPGIN_03876 or BIPGIN_04466 or BIPGIN_04467.
- 2 5 Diamino 6 hydroxy 4 5 phosphoribosylamino pyrimidine + H2O + H+ => 5-Amino-6-(5'-phosphoribosylamino)uracil + Ammonium in the cytosol. Diaminohydroxyphosphoribosylaminopyrimidine deaminase, encoded by BIPGIN_04469.

Subsystem: Riboflavin metabolism